Glycerophospholipid metabolism in Xylella fastidiosa (strain M12)
Subsystem of Path2Models BMID000000141229, a genome-scale metabolic model of Xylella fastidiosa (strain M12). It holds 16 reactions and 20 genes.
The model assigns no subsystems; reactions are grouped by the KEGG pathway of their KEGG reaction, so a group may be only a fragment of its pathway. Arrows are two-way because the pipeline did not curate directions.

1. CDP-diacylglycerol:L-serine 3-phosphatidyltransferase (MNXR58187_i), EC 2.7.8.8
   H(+) + CMP + 3-sn-phosphatidyl-L-serine ⇌ a CDP-diacylglycerol + L-serine  (intracellular)
   Genes: Xfasm12_1796 or MetaCyc_GH0D_1833_MONOMER

2. CTP:phosphatidate cytidyltransferase (MNXR5890_i), EC 2.7.7.41
   H(+) + diphosphate(3-) + a CDP-diacylglycerol ⇌ H(+) + a 1,2-diacylglycerol-3-phosphate + CTP(3-)  (intracellular)
   Genes: Xfasm12_0360 or MetaCyc_GH0D_378_MONOMER

3. ATP:1,2-diacylglycerol 3-phosphotransferase (MNXR1417_i), EC 2.7.1.107
   H(+) + a 1,2-diacylglycerol-3-phosphate + ADP ⇌ ATP + 1,2-diacyl-sn-glycerol  (intracellular)
   Genes: Xfasm12_1506 or MetaCyc_GH0D_1540_MONOMER

4. 1,2-diacyl-sn-glycerol 3-phosphate phosphohydrolase (MNXR4097_i), EC 3.1.3.4, 3.1.3.81
   1,2-diacyl-sn-glycerol + phosphate ⇌ a 1,2-diacylglycerol-3-phosphate + H2O  (intracellular)
   Genes: Xfasm12_1506

5. CTP:1,2-diacyl-sn-glycerol 3-phosphotransferase (MNXR61271_i), EC 2.7.1.174
   H(+) + a 1,2-diacylglycerol-3-phosphate + CDP ⇌ 1,2-diacyl-sn-glycerol + CTP(3-)  (intracellular)
   Genes: Xfasm12_1506

6. acyl-CoA:1-acyl-sn-glycerol-3-phosphate 2-O-acyltransferase (MNXR7806_i), EC 2.3.1.51
   a 1,2-diacylglycerol-3-phosphate + CoA ⇌ 1-acyl-sn-glycerol 3-phosphate + acyl-CoA  (intracellular)

7. acyl-CoA:sn-glycerol-3-phosphate 1-O-acyltransferase (MNXR6027_i), EC 2.3.1.15
   CoA + 1-acyl-sn-glycerol 3-phosphate ⇌ acyl-CoA + sn-glycerol 3-phosphate(2-)  (intracellular)
   Genes: Xfasm12_0345 or MetaCyc_GH0D_363_MONOMER

8. sn-Glycerol-3-phosphate:NAD+ 2-oxidoreductase (MNXR2438_i), EC 1.1.1.261, 1.1.1.8, 1.1.1.94
   H(+) + NADH(2-) + glycerone phosphate ⇌ sn-glycerol 3-phosphate(2-) + NAD(+)  (intracellular)
   Genes: Xfasm12_1221 or MetaCyc_GH0D_1493_MONOMER

9. sn-Glycerol-3-phosphate:NADP+ 2-oxidoreductase (MNXR2439_i), EC 1.1.1.261, 1.1.1.94
   H(+) + NADPH + glycerone phosphate ⇌ NADP(+) + sn-glycerol 3-phosphate(2-)  (intracellular)
   Genes: Xfasm12_1221 or MetaCyc_GH0D_1493_MONOMER or MetaCyc_GH0D_1252_MONOMER

10. sn-Glycerol-3-phosphate:(acceptor) 2-oxidoreductase (MNXR55514_i), EC 1.1.5.3, 1.1.99.5
   H(+) + sn-glycerol 3-phosphate(2-) + FAD ⇌ H(+) + FADH2 + glycerone phosphate  (intracellular)
   Genes: Xfasm12_1459

11. CDP-diacylglycerol:sn-glycerol-3-phosphate 3-phosphatidyltransferase (MNXR1099_i), EC 2.7.8.5
   H(+) + CMP + 3-(3-sn-phosphatidyl)-sn-glycerol 1-phosphate ⇌ a CDP-diacylglycerol + sn-glycerol 3-phosphate(2-)  (intracellular)
   Genes: Xfasm12_1317 or MetaCyc_GH0D_1349_MONOMER

12. CDP-diacylglycerol:phosphatidylglycerol 3-phosphatidyltransferase (MNXR59314_i), EC 2.7.8.-, 2.7.8.5
   H(+) + CMP + a cardiolipin ⇌ a CDP-diacylglycerol + sn-glycerol 3-phosphate(2-)  (intracellular)
   Genes: Xfasm12_0548 or MetaCyc_GH0D_456_MONOMER or MetaCyc_GH0D_575_MONOMER

13. R07390 (MNXR56282_i), EC 2.7.8.-
   alditol + a cardiolipin ⇌ 2 sn-glycerol 3-phosphate(2-)  (intracellular)
   Genes: Xfasm12_0548 or MetaCyc_GH0D_456_MONOMER or MetaCyc_GH0D_575_MONOMER

14. Phosphatidylglycerophosphate phosphohydrolase (MNXR56093_i), EC 3.1.3.27
   H2O + 3-(3-sn-phosphatidyl)-sn-glycerol 1-phosphate ⇌ sn-glycerol 3-phosphate(2-) + phosphate  (intracellular)
   Genes: MetaCyc_GH0D_2187_MONOMER

15. L-1-phosphatidylethanolamine:L-serine phosphatidyltransferase (MNXR57369_i), EC 2.7.8.29
   ethanolamine + 3-sn-phosphatidyl-L-serine ⇌ sn-glycero-3-phosphoethanolamine zwitterion + L-serine  (intracellular)
   Genes: Xfasm12_0718

16. Phsophatidyl-L-serine carboxy-lyase (MNXR56304_i), EC 4.1.1.65
   H(+) + 3-sn-phosphatidyl-L-serine ⇌ CO(2) + sn-glycero-3-phosphoethanolamine zwitterion  (intracellular)
   Genes: Xfasm12_0718 or MetaCyc_GH0D_746_MONOMER

Genes: Xfasm12_1796, MetaCyc_GH0D_1833_MONOMER, Xfasm12_0345, MetaCyc_GH0D_363_MONOMER, Xfasm12_1506, MetaCyc_GH0D_1540_MONOMER, Xfasm12_1221, MetaCyc_GH0D_1493_MONOMER, MetaCyc_GH0D_1252_MONOMER, Xfasm12_1459, Xfasm12_0360, MetaCyc_GH0D_378_MONOMER, Xfasm12_0718, MetaCyc_GH0D_746_MONOMER, Xfasm12_1317, MetaCyc_GH0D_1349_MONOMER, Xfasm12_0548, MetaCyc_GH0D_456_MONOMER, MetaCyc_GH0D_575_MONOMER, MetaCyc_GH0D_2187_MONOMER